One subsystem of AGORA2 Salmonella enterica subsp enterica serovar Newport str CVM 4176, a genome-scale metabolic model of Salmonella enterica subsp enterica serovar Newport str CVM 4176, version 2.01: 13 reactions and 19 genes.

1. D-Glutamate hydro-lyase (cyclizing)
   D-Glutamate <=> 5-Oxo-D-proline + H2O  (cytosol)
   Genes: SEEN176_RS26340

2. glutamate racemase, EC 5.1.1.3
   D-Glutamate <=> L-glutamate  (cytosol)
   Genes: 859197.3.4855.peg

3. L-Alanine Transaminase, EC 2.6.1.2
   2-Oxoglutarate + L-alanine <=> L-glutamate + Pyruvate  (cytosol)
   Genes: 859197.3.1377.peg

4. ATP:L-glutamate 1-phosphotransferase
   ATP + L-glutamate + H+ <=> ADP + L-Glutamyl 1-phosphate  (cytosol)
   Genes: WP_000111274.1 or SEEN176_RS44195

5. Glutamine Synthetase, EC 6.3.1.2
   ATP + L-glutamate + Ammonium => ADP + L-glutamine + H+ + phosphate  (cytosol)
   Genes: 859197.3.4721_18.peg

6. glutaminase, EC 1.4.1.13, 1.4.7.1, 3.5.1.2, 3.5.1.38, 4.3.3.6, 6.3.4.2, 6.3.5.2, 6.3.5.4, 6.3.5.5
   L-glutamine + H2O => L-glutamate + Ammonium  (cytosol)
   Genes: 859197.3.815.peg

7. Glutamate Decarboxylase, EC 4.1.1.15
   L-glutamate + H+ => 4-Aminobutanoate + CO2  (cytosol)
   Genes: WP_001278580.1 or WP_000978691.1

8. 4-aminobutyrate transaminase, EC 2.6.1.19
   4-Aminobutanoate + 2-Oxoglutarate => L-glutamate + Succinic semialdehyde  (cytosol)
   Genes: SEEN176_RS32840

9. glutamate dehydrogenase (NADP), EC 1.4.1.4
   L-glutamate + H2O + NADP+ <=> 2-Oxoglutarate + H+ + NADPH + Ammonium  (cytosol)
   Genes: 859197.3.2855_8.peg

10. L-Glutamate:NADP+ oxidoreductase (transaminating), EC 1.4.1.13
   2 L-glutamate + NADP+ <=> 2-Oxoglutarate + L-glutamine + H+ + NADPH  (cytosol)
   Genes: (SEEN176_RS34155 or SEEN176_RS42930 or SEEN176_RS26285) and SEEN176_RS42935

11. glutamate synthase (NADH2), EC 1.4.1.13
   2-Oxoglutarate + L-glutamine + H+ + NADH => 2 L-glutamate + NAD+  (cytosol)
   Genes: 859197.3.1798_2.peg or 859197.3.3703_2.peg or 859197.3.3704_1.peg

12. 1-pyrroline-5-carboxylate dehydrogenase, EC 1.5.1.12
   1-Pyrroline-5-carboxylate + 2 H2O + NAD+ => L-glutamate + H+ + NADH  (cytosol)
   Genes: SEEN176_RS39875

13. 1-pyrroline-5-carboxylate dehydrogenase, EC 1.5.1.12
   L-Glutamate 5-semialdehyde + H2O + NAD+ => L-glutamate + 2 H+ + NADH  (cytosol)
   Genes: SEEN176_RS39875

Subsystem: Glutamate metabolism